# Biosynthesis of secondary metabolites - Bradyrhizobium vignae (part 2 of 3)
KEGG pathway bvz01110
Organism: Bradyrhizobium vignae (Prokaryotes > Bacteria > Alphaproteobacteria > Bradyrhizobium)
The steps and any description are KEGG's general ones. This genome's genes are matched to them by orthology.

[Siroheme biosynthesis, glutamyl-tRNA => siroheme (module M00846, partly present)]
(2) (S)-4-Amino-5-oxopentanoate <=> 5-Aminolevulinate. Reaction R02272 (BRAD3257_2620, BRAD3257_7643), as in step 3 of module M00121.
(3) 5-Aminolevulinate <=> Porphobilinogen. Reaction R00036 (hemB), as in step 4 of module M00121.
(4) Porphobilinogen <=> Hydroxymethylbilane. Reaction R00084 (hemC), as in step 5 of module M00121.
(5) Hydroxymethylbilane <=> Uroporphyrinogen III. Reaction R03165 (BRAD3257_0277, BRAD3257_3159), as in step 6 of module M00121.
(6) Uroporphyrinogen III <=> Precorrin 2. 2 S-Adenosyl-L-methionine + Uroporphyrinogen III <=> 2 S-Adenosyl-L-homocysteine + Precorrin 2 (R03194, EC 2.1.1.107). Catalysed by uroporphyrin-III C-methyltransferase / precorrin-2 dehydrogenase / sirohydrochlorin ferrochelatase: cysG (BRAD3257_8160); uroporphyrin-III C-methyltransferase: cobA (BRAD3257_5427).
(7) Precorrin 2 <=> Sirohydrochlorin. Precorrin 2 + NAD+ <=> Sirohydrochlorin + NADH + H+ (R03947, EC 1.3.1.76). Catalysed by uroporphyrin-III C-methyltransferase / precorrin-2 dehydrogenase / sirohydrochlorin ferrochelatase: cysG.
(8) Sirohydrochlorin <=> Siroheme. Siroheme + 2 H+ <=> Fe2+ + Sirohydrochlorin (R02864, EC 4.99.1.4). Catalysed by uroporphyrin-III C-methyltransferase / precorrin-2 dehydrogenase / sirohydrochlorin ferrochelatase: cysG.

[Ubiquinone biosynthesis, prokaryotes, chorismate (+ polyprenyl-PP) => ubiquinol (module M00117, partly present)]
(1) Chorismate <=> 4-Hydroxybenzoate. Reaction R01302. No gene is listed for this step.
(2) 4-Hydroxybenzoate + all-trans-Polyprenyl diphosphate <=> 4-Hydroxy-3-polyprenylbenzoate. all-trans-Polyprenyl diphosphate + 4-Hydroxybenzoate <=> 4-Hydroxy-3-polyprenylbenzoate + Diphosphate (R05000, EC 2.5.1.39). Catalysed by 4-hydroxybenzoate polyprenyltransferase: ubiA (BRAD3257_1119).
(3) 4-Hydroxy-3-polyprenylbenzoate <=> 2-Polyprenylphenol. Reaction R04985. No gene is listed for this step.
(4) 2-Polyprenylphenol <=> 2-Polyprenyl-6-hydroxyphenol. Reaction R08768. No gene is listed for this step.
(5) 2-Polyprenyl-6-hydroxyphenol <=> 2-Polyprenyl-6-methoxyphenol. 2-Polyprenyl-6-hydroxyphenol + S-Adenosyl-L-methionine <=> 2-Polyprenyl-6-methoxyphenol + S-Adenosyl-L-homocysteine (R08769, EC 2.1.1.222). Catalysed by 2-polyprenyl-6-hydroxyphenyl methylase / 3-demethylubiquinone-9 3-methyltransferase: ubiG (BRAD3257_0563).
(6) 2-Polyprenyl-6-methoxyphenol <=> 2-Methoxy-6-all-trans-polyprenyl-1,4-benzoquinol. 2-Polyprenyl-6-methoxyphenol + Oxygen <=> 2-Methoxy-6-all-trans-polyprenyl-1,4-benzoquinol + H2O (R12658, EC 1.14.13.-). Catalysed by 2-octaprenyl-6-methoxyphenol hydroxylase: BRAD3257_0239, BRAD3257_4432.
(7) 2-Methoxy-6-all-trans-polyprenyl-1,4-benzoquinol <=> 5-Methoxy-2-methyl-3-(all-trans-polyprenyl)benzene-1,4-diol. S-Adenosyl-L-methionine + 2-Methoxy-6-all-trans-polyprenyl-1,4-benzoquinol <=> S-Adenosyl-L-homocysteine + 5-Methoxy-2-methyl-3-(all-trans-polyprenyl)benzene-1,4-diol (R09737, EC 2.1.1.201). Catalysed by demethylmenaquinone methyltransferase / 2-methoxy-6-polyprenyl-1,4-benzoquinol methylase: ubiE (BRAD3257_0070).
(8) 5-Methoxy-2-methyl-3-(all-trans-polyprenyl)benzene-1,4-diol <=> 3-Demethylubiquinol. Reaction R12067. No gene is listed for this step.
(9) 3-Demethylubiquinol <=> Ubiquinol. S-Adenosyl-L-methionine + 3-Demethylubiquinol <=> S-Adenosyl-L-homocysteine + Ubiquinol (R12657, EC 2.1.1.64). Catalysed by 2-polyprenyl-6-hydroxyphenyl methylase / 3-demethylubiquinone-9 3-methyltransferase: ubiG.

[Ornithine-ammonia cycle (module M00978, partly present)]
(1) Ammonia <=> L-Glutamine. ATP + L-Glutamate + Ammonia <=> ADP + Orthophosphate + L-Glutamine (R00253, EC 6.3.1.2). Catalysed by glutamine synthetase: glnA (BRAD3257_4083), glnA (BRAD3257_4214), glnII (BRAD3257_4834), BRAD3257_7043, BRAD3257_7621, BRAD3257_8655.
(2) L-Glutamine <=> Carbamoyl phosphate. 2 ATP + L-Glutamine + HCO3- + H2O <=> 2 ADP + Orthophosphate + L-Glutamate + Carbamoyl phosphate (R00575, EC 6.3.5.5). Catalysed by carbamoyl-phosphate synthase large subunit: carB (BRAD3257_1282); carbamoyl-phosphate synthase small subunit: carA (BRAD3257_1289).
(3) Carbamoyl phosphate <=> L-Citrulline. Carbamoyl phosphate + L-Ornithine <=> Orthophosphate + L-Citrulline (R01398, EC 2.1.3.3). Catalysed by ornithine carbamoyltransferase: argF (BRAD3257_8627).
(4) L-Citrulline <=> N-(L-Arginino)succinate. ATP + L-Citrulline + L-Aspartate <=> AMP + Diphosphate + N-(L-Arginino)succinate (R01954, EC 6.3.4.5). Catalysed by argininosuccinate synthase: argG (BRAD3257_0320).
(5) N-(L-Arginino)succinate <=> L-Arginine. N-(L-Arginino)succinate <=> Fumarate + L-Arginine (R01086, EC 4.3.2.1). Catalysed by argininosuccinate lyase: argH (BRAD3257_0896).
(6) L-Arginine <=> CO2 + Ammonia. Reaction R13308. No gene is listed for this step.

[C10-C20 isoprenoid biosynthesis, bacteria (module M00364, partly present)]
(1) Dimethylallyl diphosphate + Isopentenyl diphosphate <=> Geranyl diphosphate. Dimethylallyl diphosphate + Isopentenyl diphosphate <=> Diphosphate + Geranyl diphosphate (R01658, EC 2.5.1.1). Catalysed by farnesyl diphosphate synthase: fppS (BRAD3257_1597), ispA (BRAD3257_8785).
(2) Geranyl diphosphate + Isopentenyl diphosphate <=> trans,trans-Farnesyl diphosphate. Geranyl diphosphate + Isopentenyl diphosphate <=> Diphosphate + trans,trans-Farnesyl diphosphate (R02003, EC 2.5.1.10). Catalysed by farnesyl diphosphate synthase: fppS, ispA.
(3) trans,trans-Farnesyl diphosphate + Isopentenyl diphosphate <=> Geranylgeranyl diphosphate. Reaction R02061. No gene is listed for this step.

[Further reactions]
  Geranylgeranyl diphosphate <=> Prephytoene diphosphate. 2 Geranylgeranyl diphosphate <=> Diphosphate + Prephytoene diphosphate (R02065, EC 2.5.1.32). Catalysed by 15-cis-phytoene synthase: BRAD3257_4315.
  Prephytoene diphosphate <=> 15-cis-Phytoene. Prephytoene diphosphate <=> Diphosphate + 15-cis-Phytoene (R04218, EC 2.5.1.32). Catalysed by 15-cis-phytoene synthase: BRAD3257_4315.
  Acetyl-CoA <=> Acetoacetyl-CoA. 2 Acetyl-CoA <=> CoA + Acetoacetyl-CoA (R00238, EC 2.3.1.9). Catalysed by acetyl-CoA C-acetyltransferase: atoB (BRAD3257_0550), fadA (BRAD3257_0766), BRAD3257_0953, fadA (BRAD3257_1256), phbA (BRAD3257_1844), fadA (BRAD3257_1859), fadA (BRAD3257_2971), BRAD3257_3755, phbA (BRAD3257_5105), BRAD3257_5124, BRAD3257_5767, BRAD3257_6632, fadA (BRAD3257_6730), fadA (BRAD3257_7385), fadA (BRAD3257_8237).
  (5S,6S)-6-Amino-5-hydroxycyclohexa-1,3-diene-1-carboxylate <=> (1R,6S)-6-Amino-5-oxocyclohex-2-ene-1-carboxylate (R09707, EC 5.3.3.17). Catalysed by trans-2,3-dihydro-3-hydroxyanthranilate isomerase: BRAD3257_3465.
  5-Methylphenazine-1-carboxylate <=> Pyocyanine. 5-Methylphenazine-1-carboxylate + NADH + Oxygen <=> Pyocyanine + NAD+ + CO2 + H2O (R11346, EC 1.14.13.218). Catalysed by 5-methylphenazine-1-carboxylate 1-monooxygenase: BRAD3257_1807, BRAD3257_3050, BRAD3257_6551.
  Demethylmenaquinol <=> Menaquinol. Demethylmenaquinol + S-Adenosyl-L-methionine <=> Menaquinol + S-Adenosyl-L-homocysteine (R09736, EC 2.1.1.163). Catalysed by demethylmenaquinone methyltransferase / 2-methoxy-6-polyprenyl-1,4-benzoquinol methylase: ubiE.
  D-Fructose 6-phosphate <=> D-Mannose 6-phosphate. D-Mannose 6-phosphate <=> D-Fructose 6-phosphate (R00772, EC 5.3.1.8). Catalysed by mannose-1-phosphate guanylyltransferase / mannose-6-phosphate isomerase: xanB (BRAD3257_3195).
  D-Mannose 6-phosphate <=> D-Mannose 1-phosphate (R01818, EC 5.4.2.8). Catalysed by phosphomannomutase / phosphoglucomutase: BRAD3257_8559.
  D-Mannose 1-phosphate <=> GDP-mannose. GTP + D-Mannose 1-phosphate <=> Diphosphate + GDP-mannose (R00885, EC 2.7.7.13). Catalysed by mannose-1-phosphate guanylyltransferase / mannose-6-phosphate isomerase: xanB.
  L-Galactose <=> L-Galactono-1,4-lactone. L-Galactose + NAD+ <=> L-Galactono-1,4-lactone + NADH + H+ (R07675, EC 1.1.1.122). Catalysed by D-threo-aldose 1-dehydrogenase: pld (BRAD3257_8599).
  Glycine <=> 5-Aminolevulinate. Succinyl-CoA + Glycine <=> 5-Aminolevulinate + CoA + CO2 (R00830, EC 2.3.1.37). Catalysed by 5-aminolevulinate synthase: hemA (BRAD3257_0817).
  Anthranilate <=> Anthraniloyl-CoA. ATP + Anthranilate + CoA <=> AMP + Diphosphate + Anthraniloyl-CoA (R00982, EC 6.2.1.32). Catalysed by 2-aminobenzoate-CoA ligase: BRAD3257_3054.
  Anthraniloyl-CoA <=> 2-Methylquinolin-4-ol. Anthraniloyl-CoA + 2 Malonyl-CoA <=> 2-Methylquinolin-4-ol + 3 CO2 + 3 CoA (R12049, EC 2.3.1.-). Catalysed by acyl carrier protein: acpP (BRAD3257_4925).
  Indoleglycerol phosphate <=> Indole. Indoleglycerol phosphate <=> Indole + D-Glyceraldehyde 3-phosphate (R02340, EC 4.2.1.20). Catalysed by tryptophan synthase alpha chain: trpA; tryptophan synthase beta chain: trpB.
  L-Methionine <=> S-Adenosyl-L-methionine. Orthophosphate + Diphosphate + S-Adenosyl-L-methionine <=> ATP + L-Methionine + H2O (R00177, EC 2.5.1.6). Catalysed by S-adenosylmethionine synthetase: metK (BRAD3257_3172).
  Phosphoenolpyruvate <=> 3-Phosphonopyruvate (R00661, EC 5.4.2.9). Catalysed by phosphoenolpyruvate phosphomutase: bcpB (BRAD3257_7243).
  L-Tryptophan <=> Tryptamine. L-Tryptophan <=> Tryptamine + CO2 (R00685, EC 4.1.1.105, 4.1.1.28). Catalysed by aromatic-L-amino-acid/L-tryptophan decarboxylase: BRAD3257_3267.
  Prephenate <=> Phenylpyruvate. Prephenate <=> Phenylpyruvate + H2O + CO2 (R01373, EC 4.2.1.51, 4.2.1.91). Catalysed by cyclohexadienyl dehydratase: pheC (BRAD3257_4452); prephenate dehydratase: BRAD3257_8225.
  Phenylpyruvate <=> L-Phenylalanine. L-Phenylalanine + 2-Oxoglutarate <=> Phenylpyruvate + L-Glutamate (R00694, EC 2.6.1.1, 2.6.1.9). Catalysed by aspartate aminotransferase: aatA (BRAD3257_1237); histidinol-phosphate aminotransferase: hisC.
  L-Arogenate <=> L-Tyrosine. L-Arogenate + NAD+ <=> L-Tyrosine + CO2 + NADH + H+ (R00732, EC 1.3.1.43). Catalysed by cyclohexadieny/prephenate dehydrogenase: tyrC (BRAD3257_0910).
  (S)-1-Pyrroline-5-carboxylate + Malonyl-CoA <=> (2S,5S)-trans-Carboxymethylproline. Malonyl-CoA + (S)-1-Pyrroline-5-carboxylate + H2O <=> CoA + (2S,5S)-trans-Carboxymethylproline + CO2 (R10485, EC 2.3.1.226). Catalysed by carboxymethylproline synthase: BRAD3257_7533.
  L-Arogenate <=> L-Phenylalanine. L-Arogenate <=> L-Phenylalanine + H2O + CO2 (R00691, EC 4.2.1.51, 4.2.1.91). Catalysed by cyclohexadienyl dehydratase: pheC; prephenate dehydratase: BRAD3257_8225.
  3-Dehydroshikimate <=> 3,4-Dihydroxybenzoate. 3-Dehydroshikimate <=> 3,4-Dihydroxybenzoate + H2O (R01627, EC 4.2.1.118). Catalysed by 3-dehydroshikimate dehydratase: BRAD3257_8672.
  L-Glutamate + L-Cysteine => gamma-L-Glutamyl-L-cysteine. ATP + L-Glutamate + L-Cysteine <=> ADP + Orthophosphate + gamma-L-Glutamyl-L-cysteine (R00894, EC 6.3.2.2). Catalysed by glutamate---cysteine ligase: gshA (BRAD3257_0771).
  L-Histidine => Hercynine. L-Histidine + 3 S-Adenosyl-L-methionine + H+ <=> Hercynine + 3 S-Adenosyl-L-homocysteine (R01169, EC 2.1.1.44). Catalysed by L-histidine Nalpha-methyltransferase: egtD (BRAD3257_3394).
  trans,trans-Farnesyl diphosphate <=> di-trans,poly-cis-Undecaprenyl diphosphate. trans,trans-Farnesyl diphosphate + 8 Isopentenyl diphosphate <=> di-trans,poly-cis-Undecaprenyl diphosphate + 8 Diphosphate (R06447, EC 2.5.1.31). Catalysed by undecaprenyl diphosphate synthase: ispU (BRAD3257_4189), uppS (BRAD3257_8868).
  trans,trans-Farnesyl diphosphate <=> all-trans-Octaprenyl diphosphate. trans,trans-Farnesyl diphosphate + 5 Isopentenyl diphosphate <=> all-trans-Octaprenyl diphosphate + 5 Diphosphate (R09248, EC 2.5.1.90). Catalysed by octaprenyl-diphosphate synthase: ispB (BRAD3257_6517).
  Acyl-carrier protein + Malonyl-CoA <=> Malonyl-[acyl-carrier protein]. Malonyl-CoA + Acyl-carrier protein <=> CoA + Malonyl-[acyl-carrier protein] (R01626, EC 2.3.1.39). Catalysed by [acyl-carrier-protein] S-malonyltransferase: fabD (BRAD3257_4927).
  Acetyl-CoA <=> Malonyl-CoA. ATP + Acetyl-CoA + HCO3- <=> ADP + Orthophosphate + Malonyl-CoA (R00742, EC 6.4.1.2). Catalysed by acetyl-CoA carboxylase, biotin carboxylase subunit: accC (BRAD3257_4742); acetyl-CoA carboxylase carboxyl transferase subunit alpha: accA (BRAD3257_0577); acetyl-CoA carboxylase carboxyl transferase subunit beta: accD (BRAD3257_0084); acetyl-CoA carboxylase biotin carboxyl carrier protein: accB (BRAD3257_4741).
  Acetaldehyde <=> Acetate. Acetaldehyde + NAD+ + H2O <=> Acetate + NADH + H+ (R00710, EC 1.2.1.3). Catalysed by aldehyde dehydrogenase (NAD+): dhaS (BRAD3257_1044), ald (BRAD3257_1793), puuC (BRAD3257_2293), ald (BRAD3257_2370), dhaS (BRAD3257_2382), ald (BRAD3257_4950), ald (BRAD3257_5891).
  Acetate <=> Acetyl-CoA. ATP + Acetate + CoA <=> AMP + Diphosphate + Acetyl-CoA (R00235, EC 6.2.1.1). Catalysed by acetyl-CoA synthetase: acs (BRAD3257_0270), BRAD3257_1294, BRAD3257_5096, BRAD3257_7682, BRAD3257_7684.
  cis-beta-D-Glucosyl-2-hydroxycinnamate <=> cis-2-Hydroxycinnamate. cis-beta-D-Glucosyl-2-hydroxycinnamate + H2O <=> cis-2-Hydroxycinnamate + D-Glucose (R04998, EC 3.2.1.21). Catalysed by beta-glucosidase: bglA (BRAD3257_2970).
  Acetaldehyde <=> Acetate. Acetaldehyde + NADP+ + H2O <=> Acetate + NADPH + H+ (R00711, EC 1.2.1.-). Catalysed by aldehyde dehydrogenase: aldB (BRAD3257_4256).
  Malonyl-CoA <=> Dodecanoyl-[acyl-carrier protein]. Malonyl-CoA + Acetyl-CoA <=> Dodecanoyl-[acyl-carrier protein] (R11671). Catalysed by 3-oxoacyl-[acyl-carrier protein] reductase: BRAD3257_0637, BRAD3257_0976, fabG (BRAD3257_4926), fabG (BRAD3257_5947), BRAD3257_7553, BRAD3257_8139, BRAD3257_8140, BRAD3257_8299, fabG (BRAD3257_8457); enoyl-[acyl-carrier protein] reductase I: fabI (BRAD3257_0057), fabI (BRAD3257_2347), fabI (BRAD3257_6391); [acyl-carrier-protein] S-malonyltransferase: fabD.
  4-Hydroxybenzoyl-CoA <=> 4-Hydroxybenzoate. 4-Hydroxybenzoyl-CoA + H2O <=> 4-Hydroxybenzoate + CoA (R01301, EC 3.1.2.23). Catalysed by 4-hydroxybenzoyl-CoA thioesterase: BRAD3257_8269.
  L-Aspartate <=> Oxaloacetate. L-Aspartate + 2-Oxoglutarate <=> Oxaloacetate + L-Glutamate (R00355, EC 2.6.1.1). Catalysed by aspartate aminotransferase: aatA.
  Oxaloacetate <=> Phosphoenolpyruvate. ATP + Oxaloacetate <=> ADP + Phosphoenolpyruvate + CO2 (R00341, EC 4.1.1.49). Catalysed by phosphoenolpyruvate carboxykinase (ATP): pckA (BRAD3257_0753).
  Phosphoenolpyruvate + Glycerone <=> Pyruvate + Glycerone phosphate (R01012, EC 2.7.1.121). Catalysed by phosphoenolpyruvate---glycerone phosphotransferase subunit DhaK: dhaK (BRAD3257_5302).
  Pyruvate <=> Phosphoenolpyruvate. ATP + Pyruvate <=> ADP + Phosphoenolpyruvate (R00200, EC 2.7.1.40). Catalysed by pyruvate kinase: pyk (BRAD3257_8020).
  Pyruvate <=> Acetyl-CoA. Pyruvate + CoA + NAD+ <=> Acetyl-CoA + CO2 + NADH + H+ (R00209, EC 1.2.1.104). Catalysed by pyruvate dehydrogenase E1 component subunit alpha: pdhA (BRAD3257_4257); pyruvate dehydrogenase E1 component subunit beta: pdhB (BRAD3257_4258); pyruvate dehydrogenase E1 component: BRAD3257_5892; dihydrolipoyl dehydrogenase: lpd, lpdV, lpdA; pyruvate dehydrogenase E2 component (dihydrolipoyllysine-residue acetyltransferase): pdhC (BRAD3257_4261).
  Pyruvate <=> Acetyl-CoA. 2 Reduced ferredoxin + Acetyl-CoA + CO2 + 2 H+ <=> 2 Oxidized ferredoxin + Pyruvate + CoA (R01196, EC 1.2.7.11). Catalysed by 2-oxoglutarate/2-oxoacid ferredoxin oxidoreductase subunit alpha: BRAD3257_2512; 2-oxoglutarate/2-oxoacid ferredoxin oxidoreductase subunit beta: BRAD3257_2511.
  Sinapyl alcohol <=> Syringyl lignin (R03919, EC 1.11.1.21). Catalysed by catalase-peroxidase: katG (BRAD3257_0053).
  3,4-Dihydroxy-L-phenylalanine <=> Dopamine. 3,4-Dihydroxy-L-phenylalanine <=> Dopamine + CO2 (R02080, EC 4.1.1.28). Catalysed by aromatic-L-amino-acid/L-tryptophan decarboxylase: BRAD3257_3267.
  Dopamine <=> 3,4-Dihydroxyphenylacetaldehyde. Dopamine + H2O + Oxygen <=> 3,4-Dihydroxyphenylacetaldehyde + Ammonia + Hydrogen peroxide (R04300, EC 1.4.3.4). Catalysed by monoamine oxidase: BRAD3257_0299.
  L-Tyrosine <=> 3-(4-Hydroxyphenyl)pyruvate. L-Tyrosine + 2-Oxoglutarate <=> 3-(4-Hydroxyphenyl)pyruvate + L-Glutamate (R00734, EC 2.6.1.1, 2.6.1.9). Catalysed by aspartate aminotransferase: aatA; histidinol-phosphate aminotransferase: hisC.
  L-Tyrosine <=> Tyramine. L-Tyrosine <=> Tyramine + CO2 (R00736, EC 4.1.1.28). Catalysed by aromatic-L-amino-acid/L-tryptophan decarboxylase: BRAD3257_3267.
  Coniferyl alcohol <=> Guaiacyl lignin (R02596, EC 1.11.1.21). Catalysed by catalase-peroxidase: katG.
  4-Coumaryl alcohol <=> p-Hydroxyphenyl lignin (R04007, EC 1.11.1.21). Catalysed by catalase-peroxidase: katG.
  Dimethylallyl diphosphate <=> tRNA containing 6-isopentenyladenosine. Dimethylallyl diphosphate + tRNA adenine <=> Diphosphate + tRNA containing 6-isopentenyladenosine (R01122, EC 2.5.1.75). Catalysed by tRNA dimethylallyltransferase: miaA (BRAD3257_2734).
  Dimethylallyl diphosphate <=> 1-Hydroxy-2-methyl-2-butenyl 4-diphosphate. Dimethylallyl diphosphate + 2 Oxidized ferredoxin + H2O <=> 1-Hydroxy-2-methyl-2-butenyl 4-diphosphate + 2 Reduced ferredoxin + 2 H+ (R08210, EC 1.17.7.4). Catalysed by 4-hydroxy-3-methylbut-2-en-1-yl diphosphate reductase: ispH.
  Menaquinone <=> Menaquinol. Menaquinone + H+ + NADH <=> Menaquinol + NAD+ (R02964, EC 1.6.5.2). Catalysed by NAD(P)H dehydrogenase (quinone): wrbA (BRAD3257_1080); NAD(P)H dehydrogenase (quinone): BRAD3257_1831, BRAD3257_1883.
  Phenazine-1-carboxylate <=> 1-Hydroxyphenazine. Phenazine-1-carboxylate + NADH + Oxygen + H+ <=> 1-Hydroxyphenazine + NAD+ + CO2 + H2O (R11578, EC 1.14.13.218). Catalysed by 5-methylphenazine-1-carboxylate 1-monooxygenase: BRAD3257_1807, BRAD3257_3050, BRAD3257_6551.
  Phylloquinol <=> Phylloquinone. Phylloquinone + NADH + H+ <=> Phylloquinol + NAD+ (R03816, EC 1.6.5.2). Catalysed by NAD(P)H dehydrogenase (quinone): wrbA; NAD(P)H dehydrogenase (quinone): BRAD3257_1831, BRAD3257_1883.
  2-Oxoglutarate <=> Succinyl-CoA. 2 Reduced ferredoxin + Succinyl-CoA + CO2 + 2 H+ <=> 2 Oxidized ferredoxin + 2-Oxoglutarate + CoA (R01197, EC 1.2.7.11, 1.2.7.3). Catalysed by 2-oxoglutarate/2-oxoacid ferredoxin oxidoreductase subunit alpha: BRAD3257_2512; 2-oxoglutarate/2-oxoacid ferredoxin oxidoreductase subunit beta: BRAD3257_2511.
  2-Oxoglutarate <=> Succinyl-CoA. 2-Oxoglutarate + CoA + NAD+ <=> Succinyl-CoA + CO2 + NADH + H+ (R08549, EC 1.2.1.105). Catalysed by 2-oxoglutarate dehydrogenase E1 component: sucA (BRAD3257_0394); dihydrolipoyl dehydrogenase: lpd, lpdV, lpdA; 2-oxoglutarate dehydrogenase E2 component (dihydrolipoamide succinyltransferase): sucB (BRAD3257_0395).
  L-Glutamate <=> 2-Oxoglutarate. 2 L-Glutamate + NADP+ <=> L-Glutamine + 2-Oxoglutarate + NADPH + H+ (R00114, EC 1.4.1.13). Catalysed by glutamate synthase (NADPH) large chain: gltB (BRAD3257_1015); glutamate synthase (NADPH) small chain: gltD (BRAD3257_1014).
  L-Glutamate <=> L-Glutamyl 5-phosphate. ATP + L-Glutamate <=> ADP + L-Glutamyl 5-phosphate (R00239, EC 2.7.2.11). Catalysed by glutamate 5-kinase: proB (BRAD3257_0421), proB (BRAD3257_7530).
  L-Glutamate <=> N-Acetyl-L-glutamate. Acetyl-CoA + L-Glutamate <=> CoA + N-Acetyl-L-glutamate (R00259, EC 2.3.1.1). Catalysed by glutamate N-acetyltransferase / amino-acid N-acetyltransferase: argJ (BRAD3257_0571).
  N-Acetyl-L-glutamate <=> N-Acetyl-L-glutamate 5-phosphate. ATP + N-Acetyl-L-glutamate <=> ADP + N-Acetyl-L-glutamate 5-phosphate (R02649, EC 2.7.2.8). Catalysed by acetylglutamate kinase: argB (BRAD3257_8533).
  L-Glutamate + L-Aspartate 4-semialdehyde <=> 2-Oxoglutarate + L-2,4-Diaminobutanoate (R06977, EC 2.6.1.76). Catalysed by diaminobutyrate-2-oxoglutarate transaminase: BRAD3257_1757, BRAD3257_7600.
  Uroporphyrinogen I <=> Coproporphyrinogen I. Uroporphyrinogen I <=> Coproporphyrinogen I + 4 CO2 (R04972, EC 4.1.1.37). Catalysed by uroporphyrinogen decarboxylase: hemE.
  Heme <=> Heme O. Heme + H2O + trans,trans-Farnesyl diphosphate <=> Heme O + Diphosphate (R07411, EC 2.5.1.141). Catalysed by heme o synthase: ctaB (BRAD3257_0781).
  Heme O <=> Heme A. Heme O + H2O + 2 Acceptor <=> Heme A + 2 Reduced acceptor (R07412, EC 1.17.99.9). Catalysed by heme a synthase: ctaA (BRAD3257_4064).
  Heme <=> Biliverdin-IX-delta. Heme + 3 Reduced acceptor + 3 Oxygen <=> Biliverdin-IX-delta + CO + Fe2+ + 3 Acceptor + 3 H2O (R11816, EC 1.14.99.58). Catalysed by heme oxygenase (biliverdin-IX-beta and delta-forming): BRAD3257_0750.
  3-Phospho-D-glycerate <=> 3-Phospho-D-glyceroyl phosphate. ATP + 3-Phospho-D-glycerate <=> ADP + 3-Phospho-D-glyceroyl phosphate (R01512, EC 2.7.2.3). Catalysed by phosphoglycerate kinase: pgk (BRAD3257_8113).
  3-Phospho-D-glycerate <=> 3-Phosphonooxypyruvate. 3-Phospho-D-glycerate + NAD+ <=> 3-Phosphonooxypyruvate + NADH + H+ (R01513, EC 1.1.1.95). Catalysed by D-3-phosphoglycerate dehydrogenase / 2-oxoglutarate reductase: serA (BRAD3257_1255), BRAD3257_2701, BRAD3257_4458, BRAD3257_5513, BRAD3257_5783, gyaR (BRAD3257_7967), serA (BRAD3257_8487).
  L-Serine <=> Pyruvate. L-Serine <=> Pyruvate + Ammonia (R00220, EC 4.3.1.19). Catalysed by threonine dehydratase: tdcB (BRAD3257_3213), BRAD3257_4316.
  L-Serine <=> O-Phospho-L-serine. O-Phospho-L-serine + H2O <=> L-Serine + Orthophosphate (R00582, EC 3.1.3.3). Catalysed by phosphoserine phosphatase: BRAD3257_2733.
  O-Phospho-L-serine <=> 3-Phosphonooxypyruvate. O-Phospho-L-serine + 2-Oxoglutarate <=> 3-Phosphonooxypyruvate + L-Glutamate (R04173, EC 2.6.1.52). Catalysed by phosphoserine aminotransferase: serC (BRAD3257_1254).
  L-Cystathionine <=> L-Homocysteine. L-Cystathionine + H2O <=> L-Homocysteine + Ammonia + Pyruvate (R01286, EC 4.4.1.13). Catalysed by cysteine-S-conjugate beta-lyase: metC (BRAD3257_4558).
  L-Homocysteine <=> L-Methionine. 5-Methyltetrahydrofolate + L-Homocysteine <=> Tetrahydrofolate + L-Methionine (R00946, EC 2.1.1.13). Catalysed by 5-methyltetrahydrofolate--homocysteine methyltransferase: metH (BRAD3257_8228).
  2-(2'-Methylthio)ethylmalic acid <=> 3-(2'-Methylthio)ethylmalic acid (R08620, EC 4.2.1.170). Catalysed by 3-isopropylmalate/(R)-2-methylmalate dehydratase large subunit: leuC.
  2-Oxo-5-methylthiopentanoic acid <=> Homomethionine. 2-Oxo-5-methylthiopentanoic acid + L-Amino acid <=> Homomethionine + 2-Oxo acid (R08622, EC 2.6.1.-). Catalysed by branched-chain amino acid aminotransferase: BRAD3257_0546, ilvE.
  L-Homocysteine <=> L-Methionine. 5-Methyltetrahydropteroyltri-L-glutamate + L-Homocysteine <=> Tetrahydropteroyltri-L-glutamate + L-Methionine (R04405, EC 2.1.1.14). Catalysed by 5-methyltetrahydropteroyltriglutamate--homocysteine methyltransferase: metE (BRAD3257_3499), metE (BRAD3257_7070).
  D-Glycerate <=> 2-Phospho-D-glycerate. D-Glycerate + ATP <=> 2-Phospho-D-glycerate + ADP (R08572, EC 2.7.1.165). Catalysed by glycerate 2-kinase: ttuD (BRAD3257_8251).
  2-Phospho-D-glycerate <=> Phosphoenolpyruvate. 2-Phospho-D-glycerate <=> Phosphoenolpyruvate + H2O (R00658, EC 4.2.1.11). Catalysed by enolase 1/2/3: eno (BRAD3257_4248).
  2-Phospho-D-glycerate <=> 3-Phospho-D-glycerate (R01518, EC 5.4.2.11). Catalysed by 2,3-bisphosphoglycerate-dependent phosphoglycerate mutase: gpmA (BRAD3257_0155).
  Ammonia <=> L-Glutamine. L-Glutamine + H2O <=> L-Glutamate + Ammonia (R00256, EC 3.5.1.2, 6.3.5.5). Catalysed by glutaminase: glsA (BRAD3257_5116); carbamoyl-phosphate synthase large subunit: carB; carbamoyl-phosphate synthase small subunit: carA; phosphoribosylformylglycinamidine synthase subunit PurQ / glutaminase: purQ (BRAD3257_3383).
  L-Proline <=> (S)-1-Pyrroline-5-carboxylate. L-Proline + NAD+ <=> (S)-1-Pyrroline-5-carboxylate + NADH + H+ (R01248, EC 1.5.1.2). Catalysed by pyrroline-5-carboxylate reductase: proC (BRAD3257_1191).
  L-Proline <=> (S)-1-Pyrroline-5-carboxylate. L-Proline + NADP+ <=> (S)-1-Pyrroline-5-carboxylate + NADPH + H+ (R01251, EC 1.5.1.2). Catalysed by pyrroline-5-carboxylate reductase: proC.
  L-Proline <=> (S)-1-Pyrroline-5-carboxylate. L-Proline + Quinone <=> (S)-1-Pyrroline-5-carboxylate + Hydroquinone (R01253, EC 1.5.5.2). Catalysed by RHH-type transcriptional regulator, proline utilization regulon repressor / proline dehydrogenase / delta 1-pyrroline-5-carboxylate dehydrogenase: BRAD3257_1380.
  ATP + Glycerol <=> ADP + sn-Glycerol 3-phosphate (R00847, EC 2.7.1.30). Catalysed by glycerol kinase: glpK (BRAD3257_8231).
  Links D-Glyceraldehyde and D-Glycerate. D-Glyceraldehyde + NAD+ + H2O <=> D-Glycerate + NADH + H+ (R01752, EC 1.2.1.3). Catalysed by aldehyde dehydrogenase (NAD+): dhaS, ald, puuC.
  CDP-diacylglycerol <=> Phosphatidylserine. CDP-diacylglycerol + L-Serine <=> CMP + Phosphatidylserine (R01800, EC 2.7.8.8). Catalysed by CDP-diacylglycerol---serine O-phosphatidyltransferase: BRAD3257_5243, BRAD3257_7245.
  Phosphatidylserine <=> Phosphatidylethanolamine. Phosphatidylserine <=> Phosphatidylethanolamine + CO2 (R02055, EC 4.1.1.65). Catalysed by phosphatidylserine decarboxylase: BRAD3257_2621, psd (BRAD3257_5244).
  Phosphatidylethanolamine <=> Phosphatidate. Phosphatidylethanolamine + H2O <=> Ethanolamine + Phosphatidate (R02051, EC 3.1.4.4). Catalysed by phospholipase D1/2: BRAD3257_4486.
  Phosphatidate <=> CDP-diacylglycerol. CTP + Phosphatidate <=> Diphosphate + CDP-diacylglycerol (R01799, EC 2.7.7.41). Catalysed by phosphatidate cytidylyltransferase: cdsA (BRAD3257_4190).
  CDP-diacylglycerol <=> Phosphatidylcholine. CDP-diacylglycerol + Choline <=> CMP + Phosphatidylcholine (R05794, EC 2.7.8.24). Catalysed by phosphatidylcholine synthase: pcs (BRAD3257_4433).
  Phosphatidylcholine <=> Phosphatidate. Phosphatidylcholine + H2O <=> Phosphatidate + Choline (R01310, EC 3.1.4.4). Catalysed by phospholipase D1/2: BRAD3257_4486.
  Phosphatidate <=> 1-Acyl-sn-glycerol 3-phosphate. Phosphatidate + CoA <=> 1-Acyl-sn-glycerol 3-phosphate + Acyl-CoA (R02241, EC 2.3.1.51). Catalysed by 1-acyl-sn-glycerol-3-phosphate acyltransferase: BRAD3257_0907.
  1,2-Diacyl-sn-glycerol <=> Phosphatidate. ATP + 1,2-Diacyl-sn-glycerol <=> ADP + Phosphatidate (R02240, EC 2.7.1.107). Catalysed by diacylglycerol kinase (ATP): BRAD3257_5263.
  Links Triacylglycerol and 1,2-Diacyl-sn-glycerol. Triacylglycerol + CoA <=> 1,2-Diacyl-sn-glycerol + Acyl-CoA (R02251, EC 2.3.1.20). Catalysed by wax synthase / diacylglycerol O-acyltransferase: BRAD3257_5829.
  Phosphatidylethanolamine <=> Phosphatidyl-N-methylethanolamine. S-Adenosyl-L-methionine + Phosphatidylethanolamine <=> S-Adenosyl-L-homocysteine + Phosphatidyl-N-methylethanolamine (R02056, EC 2.1.1.17). Catalysed by phosphatidylethanolamine/phosphatidyl-N-methylethanolamine N-methyltransferase: pmtA (BRAD3257_0160), pmtA (BRAD3257_2618), BRAD3257_4240, pmtA (BRAD3257_7917).
  Phosphatidyl-N-methylethanolamine <=> Phosphatidyl-N-dimethylethanolamine. S-Adenosyl-L-methionine + Phosphatidyl-N-methylethanolamine <=> S-Adenosyl-L-homocysteine + Phosphatidyl-N-dimethylethanolamine (R03424, EC 2.1.1.71). Catalysed by phosphatidylethanolamine/phosphatidyl-N-methylethanolamine N-methyltransferase: pmtA, BRAD3257_4240.
  Phosphatidyl-N-dimethylethanolamine <=> Phosphatidylcholine. S-Adenosyl-L-methionine + Phosphatidyl-N-dimethylethanolamine <=> S-Adenosyl-L-homocysteine + Phosphatidylcholine (R01320, EC 2.1.1.71). Catalysed by phosphatidylethanolamine/phosphatidyl-N-methylethanolamine N-methyltransferase: pmtA, BRAD3257_4240.
  ADP <=> ATP. ATP + NDP <=> ADP + Nucleoside triphosphate (R00331, EC 2.7.4.6). Catalysed by nucleoside-diphosphate kinase: ndk (BRAD3257_4892).
  L-Ornithine <=> L-Glutamate 5-semialdehyde. L-Ornithine + 2-Oxoglutarate <=> L-Glutamate 5-semialdehyde + L-Glutamate (R00667, EC 2.6.1.13). Catalysed by ornithine--oxo-acid transaminase: BRAD3257_5696, rocD (BRAD3257_5854).
  L-Glutamate 5-semialdehyde <=> L-Glutamyl 5-phosphate. L-Glutamate 5-semialdehyde + Orthophosphate + NADP+ <=> L-Glutamyl 5-phosphate + NADPH + H+ (R03313, EC 1.2.1.41). Catalysed by glutamate-5-semialdehyde dehydrogenase: proA (BRAD3257_0419).
  N-Acetyl-L-glutamate 5-semialdehyde <=> N-Acetyl-L-glutamate 5-phosphate. N-Acetyl-L-glutamate 5-semialdehyde + Orthophosphate + NADP+ <=> N-Acetyl-L-glutamate 5-phosphate + NADPH + H+ (R03443, EC 1.2.1.38). Catalysed by N-acetyl-gamma-glutamyl-phosphate reductase: argC (BRAD3257_4678).
